Purine synthesis in Salmonella enterica subsp enterica serovar Typhi str Ty21a
Subsystem of AGORA2 Salmonella enterica subsp enterica serovar Typhi str Ty21a, a genome-scale metabolic model of Salmonella enterica subsp enterica serovar Typhi str Ty21a, version 2.01. It holds 13 reactions and 13 genes.

1. adenylsuccinate lyase, EC 4.3.2.2
   N6-(1,2-Dicarboxyethyl)-AMP <=> AMP + Fumarate  (cytosol)
   Genes: (WP_000423756.1 or TY21A_RS08625) or (TY21A_RS08625 or WP_000423756.1)

2. adenylosuccinate lyase, EC 4.3.2.2
   (S)-2-[5-Amino-1-(5-phospho-D-ribosyl)imidazole-4-carboxamido]succinate <=> 5-Amino-1-(5-Phospho-D-ribosyl)imidazole-4-carboxamide + Fumarate  (cytosol)
   Genes: (TY21A_RS08625 or WP_000423756.1) or (TY21A_RS08625 or WP_000423756.1)

3. Phosphoribosylaminoimidazolecarboxamide Formyltransferase, EC 2.1.2.3
   10-Formyltetrahydrofolate + 5-Amino-1-(5-Phospho-D-ribosyl)imidazole-4-carboxamide <=> 5-Formamido-1-(5-phospho-D-ribosyl)imidazole-4-carboxamide + 5,6,7,8-Tetrahydrofolate  (cytosol)
   Genes: 527001.3.3674_12.peg

4. IMP Cyclohydrolase, EC 2.1.2.3, 3.5.4.10
   Water + IMP <=> 5-Formamido-1-(5-phospho-D-ribosyl)imidazole-4-carboxamide  (cytosol)
   Genes: 527001.3.3674_12.peg

5. Glutamine Phosphoribosyldiphosphate Amidotransferase, EC 2.4.2.14
   L-glutamine + Water + 5-Phospho-alpha-D-ribose 1-diphosphate => L-glutamate + Diphosphate + 5-Phospho-beta-D-ribosylamine  (cytosol)
   Genes: 527001.3.545.peg

6. phosphoribosylglycinamide synthetase, EC 6.3.4.13
   ATP + Glycine + 5-Phospho-beta-D-ribosylamine => ADP + N1-(5-Phospho-D-ribosyl)glycinamide + proton + hydrogenphosphate  (cytosol)
   Genes: 527001.3.3675.peg

7. phosphoribosylglycinamide formyltransferase, irreversible, EC 2.1.2.2
   10-Formyltetrahydrofolate + N1-(5-Phospho-D-ribosyl)glycinamide => N2-Formyl-N1-(5-phospho-D-ribosyl)glycinamide + proton + 5,6,7,8-Tetrahydrofolate  (cytosol)
   Genes: 527001.3.395_3.peg

8. Phosphoribosylformylglycinamidine Synthase, EC 6.3.5.3
   ATP + N2-Formyl-N1-(5-phospho-D-ribosyl)glycinamide + L-glutamine + Water => ADP + 2-(Formamido)-N1-(5-phospho-D-ribosyl)acetamidine + L-glutamate + proton + hydrogenphosphate  (cytosol)
   Genes: 527001.3.315_5_6.peg or 527001.3.315_5_6.peg

9. phosphoribosylaminoimidazole synthase, EC 6.3.3.1
   ATP + 2-(Formamido)-N1-(5-phospho-D-ribosyl)acetamidine => ADP + 5-amino-1-(5-phospho-D-ribosyl)imidazole + 2 proton + hydrogenphosphate  (cytosol)
   Genes: 527001.3.396_8.peg

10. Phosphoribosylaminoimidazole carboxylase, EC 4.1.1.21
   5-amino-1-(5-phospho-D-ribosyl)imidazole + ATP + Bicarbonate => 5-amino-1-(5-phospho-D-ribosyl)imidazole-4-carboxylate + ADP + proton + hydrogenphosphate  (cytosol)
   Genes: 527001.3.2491_15.peg

11. phosphoribosylaminoimidazolesuccinocarboxamide synthase, EC 6.3.2.6
   5-amino-1-(5-phospho-D-ribosyl)imidazole-4-carboxylate + L-aspartate + ATP => (S)-2-[5-Amino-1-(5-phospho-D-ribosyl)imidazole-4-carboxamido]succinate + ADP + proton + hydrogenphosphate  (cytosol)
   Genes: 527001.3.411_10.peg

12. GAR transformylase-T, EC 2.1.2.-
   ATP + Formate + N1-(5-Phospho-D-ribosyl)glycinamide => ADP + N2-Formyl-N1-(5-phospho-D-ribosyl)glycinamide + proton + hydrogenphosphate  (cytosol)
   Genes: WP_000173426.1 or TY21A_RS05085

13. Insosine Kinase, EC 2.7.1.73
   ATP + Inosine => ADP + proton + IMP  (cytosol)
   Genes: TY21A_RS12085